# alpha-Linolenic acid metabolism - Bacillus subtilis PY79
KEGG pathway bsp00592
Organism: Bacillus subtilis PY79 (Prokaryotes > Bacteria > Bacilli > Bacillus)
Genes are placed on KEGG's reference pathway by orthology. The organism may not use every step.
Only part of this genome's gene assignments is listed here.
Class: Metabolism > Lipid metabolism

Reactions:
* 3-Oxo-OPC8-CoA => OPC6-CoA. OPC6-CoA + Acetyl-CoA <=> CoA + 3-Oxo-OPC8-CoA (R07891, EC 2.3.1.16). Catalysed by acetyl-CoA acyltransferase: U712_16400.
* 3-Oxo-OPC6-CoA => OPC4-CoA. OPC4-CoA + Acetyl-CoA <=> CoA + 3-Oxo-OPC6-CoA (R07895, EC 2.3.1.16). Catalysed by acetyl-CoA acyltransferase: U712_16400.
* 3-Oxo-OPC4-CoA => (+)-7-Isojasmonic acid CoA. (+)-7-Isojasmonic acid CoA + Acetyl-CoA <=> CoA + 3-Oxo-OPC4-CoA (R07899, EC 2.3.1.16). Catalysed by acetyl-CoA acyltransferase: U712_16400.
